One subsystem of SRR9275410.asm1 (Gibbons-Lab/2021_microbiome_course_data), a genome-scale metabolic model of an organism or community that the file does not name: 3 reactions and 2 genes.
The model file names no subsystems; reactions are grouped by the subsystem or pathway that their identifiers have in BiGG, VMH, KEGG or MetaCyc, so a group may be only a fragment of its pathway.

- Alpha-L-Arabinan (3 subunits) + 2 H2O -> 3 L-Arabinose in the extracellular space. Alpha-N-arabinofuranosidase, encoded by k141_52_17. MetaNetX MNXR95166.
- L-Arabinose + H+ + NADPH -> L Arabinitol + NADP+ in the cytosol. Arabinose reductase (EC 1.1.1.2, 1.1.1.21), encoded by k141_2_1. MetaNetX MNXR95911.
- ATP + D-Ribulose -> ADP + H+ + D-Ribulose 5-phosphate in the cytosol. D-ribulokinase (D-ribulose) (EC 2.7.1.16, 2.7.1.47), no gene assigned. Rhea 17601, 17602; KEGG R01526; MetaNetX MNXR103432.

Genes: k141_52_17, k141_2_1

Subsystem: Pentose and glucuronate interconversions